Generated by homology with MetaCyc database (JunGeng/Microbiota-D3): thiamine formation from pyrithiamine and oxythiamine (yeast)
Organism: Eubacterium ventriosum ATCC 27560
4 reactions and 2 genes.

1. hydroxyethylthiazole kinase (THIAZOLSYN3-RXN), EC 2.7.1.50
   ATP + 5-(2-hydroxyethyl)-4-methylthiazole -> ADP + H+ + 4-methyl-5-(2-phosphooxyethyl)thiazole  (system)
   Genes: thiM [WP_005362976.1]

2. TMP diphosphorylase;thiamine-phosphate diphosphorylase;thiamine monophosphate pyrophosphorylase;thiamine phosphate synthase (THI-P-SYN-RXN), EC 2.5.1.3
   4-amino-2-methyl-5-(diphosphooxymethyl)pyrimidine + H+ + 4-methyl-5-(2-phosphooxyethyl)thiazole -> diphosphate + thiamine phosphate  (system)
   Genes: thiE [WP_004611584.1] or thiE [WP_040447092.1]

3. HMP kinase;4-amino-2-methyl-5-hydroxymethylpyrimidine kinase;hydroxymethylpyrimidine (HMP) kinase (OHMETPYRKIN-RXN), EC 2.7.1.49
   ATP + 4-amino-2-methyl-5-pyrimidinemethanol -> ADP + 4-amino-2-methyl-5-(phosphooxymethyl)pyrimidine + H+  (system)
   Genes: thiE [WP_004611584.1] or thiE [WP_040447092.1]

4. 4-amino-2-methyl-5-phosphomethylpyrimidine kinase;HMP-P kinase;4-amino-2-methyl-5-hydroxymethylpyrimidine phosphate kinase;hydroxymethylpyrimidine phosphate (HMP-P) kinase (PYRIMSYN3-RXN), EC 2.7.4.7
   4-amino-2-methyl-5-(phosphooxymethyl)pyrimidine + ATP -> ADP + 4-amino-2-methyl-5-(diphosphooxymethyl)pyrimidine  (system)
   Genes: thiE [WP_004611584.1] or thiE [WP_040447092.1]

Genes: thiE, thiM